One subsystem of AGORA 1.03 Serratia fonticola RB-25, a genome-scale metabolic model of Serratia fonticola RB-25: 6 reactions and 9 genes.

reaction | equation | compartment | EC | gene rule | PMID
Choline-TMA lyase | Choline => acetaldehyde + trimethylamine | cytosol | - | - | -
2,3-dihydroxybenzoate adenylate synthase | 2,3-Dihydroxybenzoate + ATP + proton => (2,3-Dihydroxybenzoyl)adenylate + Diphosphate | cytosol | 2.7.7.58 | g.214943.CDS.829 | -
NG,NG-Dimethyl-L-arginine dimethylamidohydrolase | NG,NG-Dimethyl-L-arginine + Water <=> L-citrulline + Dimethylamine | cytosol | - | g.214943.CDS.4943 | -
Malonate decarboxylase | Malonate + proton => acetate + carbon dioxide | cytosol | - | g.214943.CDS.4520 and unknown gene and g.214943.CDS.4895 and unknown gene and g.214943.CDS.4742 and g.214943.CDS.4167 and g.214943.CDS.4843 | -
NADPH protein-disulfide oxidoreductase | Nicotinamide adenine dinucleotide phosphate + Protein dithiol <=> proton + Nicotinamide adenine dinucleotide phosphate - reduced + Protein disulfide | cytosol | - | g.214943.CDS.2638 | -
Peptide-methionine thioredoxin-disulfide S-oxidoreductase | Water + Peptide-L-methionine + Oxidized thioredoxin <=> Peptide-L-methionine (R)-S-oxide + Reduced thioredoxin | cytosol | - | g.214943.CDS.653 | -

Subsystem: Others